Pathway: Metabolic pathways - Oncorhynchus kisutch (coho salmon) (part 14 of 15)
KEGG pathway oki01100
Organism: Oncorhynchus kisutch (coho salmon) (Eukaryotes > Animals > Fishes > other Teleostei)
Derived from the reference map by orthology, which does not show that the pathway is active here.

## Further reactions
- Protein N6-methyl-L-lysine <=> Protein N6,N6-dimethyl-L-lysine. S-Adenosyl-L-methionine + Protein N6-methyl-L-lysine <=> S-Adenosyl-L-homocysteine + Protein N6,N6-dimethyl-L-lysine (R04866, EC 2.1.1.354, 2.1.1.355, 2.1.1.356, 2.1.1.357, 2.1.1.359, 2.1.1.360, 2.1.1.362, 2.1.1.370, 2.1.1.371, 2.1.1.60). Catalysed by [histone H3]-lysine4 N-trimethyltransferase ASH1L: 109882336, 109882341, 109903805, ash1l; [histone H3]-lysine4 N-trimethyltransferase MLL1: 109905387, 109908869; [histone H3]-lysine4 N-trimethyltransferase MLL2: kmt2d, 109878425; [histone H3]-lysine4 N-trimethyltransferase MLL3: 109871531, 109875158, 109899297, kmt2ca; [histone H3]-lysine4 N-trimethyltransferase MLL5: 109864517, kmt2e; [histone H3]-lysine9 N-trimethyltransferase SUV39H: 109869445, 109907876, 109908559; [histone H3]-lysine9 N-trimethyltransferase EHMT: 109868032, ehmt1b, ehmt1a, 109903715, ehmt2; [histone H3]-lysine4 N-trimethyltransferase SETD1: setd1ba, 109873484, 109878662, 109892528, setd1a; [histone H3]-lysine36 N-trimethyltransferase: setd2; [histone H3]-lysine36 N-dimethyltransferase NSD2: nsd2, 109885984; [histone H3]-lysine4 N-dimethyltransferase / [histone H3]-lysine27 N-dimethyltransferase: 109881240, 109894919; [histone H3]-lysine4/36 N-trimethyltransferase SMYD: 109866615, 109867980, 109874027, 109885002, smyd1b, smyd3; [histone H3]-lysine79 N-trimethyltransferase: 109897856, 109902511; [histone H4]-N-methyl-L-lysine20 N-methyltransferase: kmt5b (109867243), 109880608, 109880610, 109888842, 109898722, 116374488; [histone H3]-lysine27 N-trimethyltransferase EZH2: ezh2; [histone H3]-lysine9 N-trimethyltransferase PRDM2: prdm2b, 109898428, prdm2a; [histone H3]-lysine36 N-dimethyltransferase SETMAR: 109898049; [histone H3]-lysine4 N-trimethyltransferase MLL4: 109900891, kmt2bb, 109903796, 109907621; [histone H3]-lysine36 N-dimethyltransferase NSD1: 109873277, 109878333, 109880548, 109892779; [histone H3]-lysine27 N-trimethyltransferase EZH1: 109891924, 109898438; [histone H3]-lysine9 N-trimethyltransferase SETDB2: 109883463, 116368086; calmodulin-lysine N-methyltransferase: camkmt; [histone H3]-lysine4 N-trimethyltransferase PRDM7/9: 109870190, 109879688, 109905914.
- Protein N6,N6-dimethyl-L-lysine <=> Protein N6,N6,N6-trimethyl-L-lysine. S-Adenosyl-L-methionine + Protein N6,N6-dimethyl-L-lysine <=> S-Adenosyl-L-homocysteine + Protein N6,N6,N6-trimethyl-L-lysine (R04867, EC 2.1.1.354, 2.1.1.355, 2.1.1.356, 2.1.1.359, 2.1.1.360, 2.1.1.366, 2.1.1.60). Catalysed by [histone H3]-lysine4 N-trimethyltransferase ASH1L: 109882336, 109882341, 109903805, ash1l; [histone H3]-lysine4 N-trimethyltransferase MLL1: 109905387, 109908869; [histone H3]-lysine4 N-trimethyltransferase MLL2: kmt2d, 109878425; [histone H3]-lysine4 N-trimethyltransferase MLL3: 109871531, 109875158, 109899297, kmt2ca; [histone H3]-lysine4 N-trimethyltransferase MLL5: 109864517, kmt2e; [histone H3]-lysine9 N-trimethyltransferase SUV39H: 109869445, 109907876, 109908559; [histone H3]-lysine9 N-trimethyltransferase EHMT: 109868032, ehmt1b, ehmt1a, 109903715, ehmt2; [histone H3]-N6,N6-dimethyl-lysine9 N-methyltransferase: 109883759, 109886460, 109907679; [histone H3]-lysine4 N-trimethyltransferase SETD1: setd1ba, 109873484, 109878662, 109892528, setd1a; [histone H3]-lysine36 N-trimethyltransferase: setd2; [histone H3]-lysine36 N-dimethyltransferase NSD2: nsd2, 109885984; [histone H3]-lysine4 N-dimethyltransferase / [histone H3]-lysine27 N-dimethyltransferase: 109881240, 109894919; [histone H3]-lysine4/36 N-trimethyltransferase SMYD: 109866615, 109867980, 109874027, 109885002, smyd1b, smyd3; [histone H3]-lysine79 N-trimethyltransferase: 109897856, 109902511; [histone H3]-lysine27 N-trimethyltransferase EZH2: ezh2; [histone H3]-lysine9 N-trimethyltransferase PRDM2: prdm2b, 109898428, prdm2a; [histone H3]-lysine4 N-trimethyltransferase MLL4: 109900891, kmt2bb, 109903796, 109907621; [histone H3]-lysine36 N-dimethyltransferase NSD1: 109873277, 109878333, 109880548, 109892779; [histone H3]-lysine27 N-trimethyltransferase EZH1: 109891924, 109898438; [histone H3]-lysine9 N-trimethyltransferase SETDB2: 109883463, 116368086; calmodulin-lysine N-methyltransferase: camkmt; [histone H3]-lysine4 N-trimethyltransferase PRDM7/9: 109870190, 109879688, 109905914.
- Glutaminyl-tRNA <=> L-Glutamyl-tRNA(Gln). Glutaminyl-tRNA + L-Glutamate + Orthophosphate + ADP <=> L-Glutamyl-tRNA(Gln) + L-Glutamine + ATP + H2O (R03905, EC 6.3.5.7). Catalysed by aspartyl-tRNA(Asn)/glutamyl-tRNA(Gln) amidotransferase subunit A: 109893791, qrsl1 (109903919); aspartyl-tRNA(Asn)/glutamyl-tRNA(Gln) amidotransferase subunit B: 109878635, 109894021; aspartyl-tRNA(Asn)/glutamyl-tRNA(Gln) amidotransferase subunit C: gatc (109880671).
- Chondroitin <=> Dermatan (R04104, EC 5.1.3.19). Catalysed by chondroitin-glucuronate 5-epimerase: dse (109866494).
- 3-Hydroxyisovaleryl-CoA <=> 3-Methylcrotonyl-CoA. 3-Hydroxyisovaleryl-CoA <=> 3-Methylcrotonyl-CoA + H2O (R04137, EC 4.2.1.17). Catalysed by enoyl-CoA hydratase: echs1; enoyl-CoA hydratase / 3-hydroxyacyl-CoA dehydrogenase / 3,2-trans-enoyl-CoA isomerase: ehhadh; enoyl-CoA hydratase / long-chain 3-hydroxyacyl-CoA dehydrogenase: hadhab, 109904291.
- 2-Acyl-1-alkyl-sn-glycero-3-phosphate <=> 1-Alkyl-2-acylglycerol. 2-Acyl-1-alkyl-sn-glycero-3-phosphate + H2O <=> 1-Alkyl-2-acylglycerol + Orthophosphate (R04162, EC 3.1.3.4). Catalysed by phospholipid phosphatase: 109868273, 109872115, 109875148, 109879737, 109880124, 109882869, 109890557, plpp1a, 109896141, plpp3, 109897871, 109902527, 109902694, 116359029, 116375934.
- Globoside <=> alpha-D-Galactosyl-(1->4)-beta-D-galactosyl-(1->4)-beta-D-glucosyl-(1<->1)-ceramide. alpha-D-Galactosyl-(1->4)-beta-D-galactosyl-(1->4)-beta-D-glucosyl-(1<->1)-ceramide + N-Acetyl-D-galactosamine <=> Globoside + H2O (R04184, EC 3.2.1.52). Catalysed by hexosaminidase: hexa, 109868685, hexb.
- alpha-D-Galactosyl-(1->4)-beta-D-galactosyl-(1->4)-beta-D-glucosyl-(1<->1)-ceramide <=> Lactosylceramide. alpha-D-Galactosyl-(1->4)-beta-D-galactosyl-(1->4)-beta-D-glucosyl-(1<->1)-ceramide + H2O <=> D-Galactose + Lactosylceramide (R03618, EC 3.2.1.22). Catalysed by alpha-galactosidase: gla.
- (2S,3S)-3-Hydroxy-2-methylbutanoyl-CoA <=> 2-Methylacetoacetyl-CoA. (2S,3S)-3-Hydroxy-2-methylbutanoyl-CoA + NAD+ <=> 2-Methylacetoacetyl-CoA + NADH + H+ (R04203, EC 1.1.1.178, 1.1.1.35). Catalysed by 3-hydroxyacyl-CoA dehydrogenase: hadh, 116363890; enoyl-CoA hydratase / 3-hydroxyacyl-CoA dehydrogenase / 3,2-trans-enoyl-CoA isomerase: ehhadh; 3-hydroxyacyl-CoA dehydrogenase / 3-hydroxy-2-methylbutyryl-CoA dehydrogenase: hsd17b10 (109885832).
- (2S,3S)-3-Hydroxy-2-methylbutanoyl-CoA <=> 2-Methylbut-2-enoyl-CoA. (2S,3S)-3-Hydroxy-2-methylbutanoyl-CoA <=> 2-Methylbut-2-enoyl-CoA + H2O (R04204, EC 4.2.1.17). Catalysed by enoyl-CoA hydratase: echs1; enoyl-CoA hydratase / 3-hydroxyacyl-CoA dehydrogenase / 3,2-trans-enoyl-CoA isomerase: ehhadh; enoyl-CoA hydratase / long-chain 3-hydroxyacyl-CoA dehydrogenase: hadhab, 109904291.
- 2-Methylbut-2-enoyl-CoA <=> (S)-2-Methylbutanoyl-CoA. (S)-2-Methylbutanoyl-CoA + Acceptor <=> 2-Methylbut-2-enoyl-CoA + Reduced acceptor (R03172, EC 1.3.8.1, 1.3.8.5, 1.3.8.7). Catalysed by butyryl-CoA dehydrogenase: 109874413, acads; acyl-CoA dehydrogenase: acadm; short-chain 2-methylacyl-CoA dehydrogenase: 109886027, 116371844.
- 2-Aminoethylphosphonate <=> CMP-2-aminoethylphosphonate. CTP + 2-Aminoethylphosphonate <=> Diphosphate + CMP-2-aminoethylphosphonate (R04247, EC 2.7.7.14). Catalysed by ethanolamine-phosphate cytidylyltransferase: 109886017.
- CMP-2-aminoethylphosphonate <=> Diacylglyceryl-2-aminoethylphosphonate. CMP-2-aminoethylphosphonate + 1,2-Diacyl-sn-glycerol <=> CMP + Diacylglyceryl-2-aminoethylphosphonate (R04920, EC 2.7.8.1). Catalysed by ethanolaminephosphotransferase: selenoi.
- trans-3-Hydroxy-L-proline <=> 1-Pyrroline-2-carboxylate. trans-3-Hydroxy-L-proline <=> 1-Pyrroline-2-carboxylate + H2O (R04374, EC 4.2.1.77). Catalysed by trans-L-3-hydroxyproline dehydratase: l3hypdh (109900837).
- 1-(1-Alkenyl)-sn-glycero-3-phosphoethanolamine <=> O-1-Alk-1-enyl-2-acyl-sn-glycero-3-phosphoethanolamine. Acyl-CoA + 1-(1-Alkenyl)-sn-glycero-3-phosphoethanolamine <=> CoA + O-1-Alk-1-enyl-2-acyl-sn-glycero-3-phosphoethanolamine (R04413, EC 2.3.1.121). Catalysed by lysophospholipid acyltransferase: 109896889.
- O-1-Alk-1-enyl-2-acyl-sn-glycero-3-phosphoethanolamine <=> 1-Alkyl-2-acylglycerophosphoethanolamine. 1-Alkyl-2-acylglycerophosphoethanolamine + 2 Ferrocytochrome b5 + Oxygen + 2 H+ <=> O-1-Alk-1-enyl-2-acyl-sn-glycero-3-phosphoethanolamine + 2 Ferricytochrome b5 + 2 H2O (R04571, EC 1.14.19.77). Catalysed by plasmanylethanolamine desaturase: peds1a (109867468), peds1b (109869497).
- O-1-Alk-1-enyl-2-acyl-sn-glycero-3-phosphoethanolamine <=> 1-Alkenyl-2-acylglycerol. O-1-Alk-1-enyl-2-acyl-sn-glycero-3-phosphoethanolamine + CMP <=> 1-Alkenyl-2-acylglycerol + CDP-ethanolamine (R07384, EC 2.7.8.1). Catalysed by ethanolaminephosphotransferase: selenoi.
- O-1-Alk-1-enyl-2-acyl-sn-glycero-3-phosphoethanolamine <=> 2-Acyl-1-(1-alkenyl)-sn-glycero-3-phosphate. O-1-Alk-1-enyl-2-acyl-sn-glycero-3-phosphoethanolamine + H2O <=> 2-Acyl-1-(1-alkenyl)-sn-glycero-3-phosphate + Ethanolamine (R07385, EC 3.1.4.4). Catalysed by phospholipase D1/2: 109875656, 109892677, 109906747, 109909907; phospholipase D3/4: 109894543, 109903996, 109905463, 109908913.
- Phosphatidylinositol-3,4,5-trisphosphate <=> 1-Phosphatidyl-D-myo-inositol 4,5-bisphosphate. Phosphatidylinositol-3,4,5-trisphosphate + H2O <=> 1-Phosphatidyl-D-myo-inositol 4,5-bisphosphate + Orthophosphate (R04513, EC 3.1.3.67). Catalysed by phosphatidylinositol-3,4,5-trisphosphate 3-phosphatase and dual-specificity protein phosphatase PTEN: 109865358, 109870175, 109889949, 109899723.
- Phosphatidylinositol-3,4,5-trisphosphate <=> 1-Phosphatidyl-D-myo-inositol 4,5-bisphosphate. ATP + 1-Phosphatidyl-D-myo-inositol 4,5-bisphosphate <=> ADP + Phosphatidylinositol-3,4,5-trisphosphate (R04545, EC 2.7.1.153). Catalysed by phosphatidylinositol-4,5-bisphosphate 3-kinase catalytic subunit alpha/beta/delta: 109871673, 109874860, zgc:158659 (109878486), pik3ca (109902648), 109904887, pik3cd (109908041), 109909476; phosphatidylinositol-4,5-bisphosphate 3-kinase catalytic subunit gamma: 109864622, 109896756, si:rp71-17i16.5 (109907986).
- D-Galactosyl-N-acetyl-D-galactosaminyl-(N-acetylneuraminyl)-D-galactosyl-D-glucosylceramide <=> N-Acetyl-D-galactosaminyl-(N-acetylneuraminyl)-D-galactosyl-D-glucosylceramide. D-Galactosyl-N-acetyl-D-galactosaminyl-(N-acetylneuraminyl)-D-galactosyl-D-glucosylceramide + H2O <=> N-Acetyl-D-galactosaminyl-(N-acetylneuraminyl)-D-galactosyl-D-glucosylceramide + D-Galactose (R04633, EC 3.2.1.23). Catalysed by beta-galactosidase: glb1.
- N-Acetyl-D-galactosaminyl-(N-acetylneuraminyl)-D-galactosyl-D-glucosylceramide <=> GM3. N-Acetyl-D-galactosaminyl-(N-acetylneuraminyl)-D-galactosyl-D-glucosylceramide + H2O <=> GM3 + N-Acetyl-D-galactosamine (R04586, EC 3.2.1.52). Catalysed by hexosaminidase: hexa, 109868685, hexb.
- GM3 <=> Lactosylceramide. Lactosylceramide + N-Acetylneuraminate <=> GM3 + H2O (R03491, EC 3.2.1.18). Catalysed by sialidase-1: 109903723, 109907619; sialidase-2/3/4: 109873013, 109874297, neu4.
- 17alpha,21-Dihydroxy-5beta-pregnane-3,11,20-trione <=> Cortisone. 17alpha,21-Dihydroxy-5beta-pregnane-3,11,20-trione + NADP+ <=> Cortisone + NADPH + H+ (R02893, EC 1.3.1.3). Catalysed by 3-oxo-5-beta-steroid 4-dehydrogenase: akr1d1.
- Dihydrocortisol <=> Cortisol. Dihydrocortisol + NADP+ <=> Cortisol + NADPH + H+ (R02841, EC 1.3.1.3). Catalysed by 3-oxo-5-beta-steroid 4-dehydrogenase: akr1d1.
- 21-Deoxycortisol <=> 11beta-Hydroxyprogesterone. 21-Deoxycortisol + [Oxidized NADPH---hemoprotein reductase] + H2O <=> 11beta-Hydroxyprogesterone + [Reduced NADPH---hemoprotein reductase] + Oxygen (R04852, EC 1.14.14.19). Catalysed by steroid 17alpha-monooxygenase / 17alpha-hydroxyprogesterone deacetylase: cyp17a2, cyp17a1.
- 5-Hydroxyindoleacetaldehyde <=> 5-Hydroxyindoleacetate. 5-Hydroxyindoleacetaldehyde + NAD+ + H2O <=> 5-Hydroxyindoleacetate + H+ + NADH (R04903, EC 1.2.1.3). Catalysed by aldehyde dehydrogenase (NAD+): aldh3a2b, 109876466, 109876471, 109883854, aldh16a1, 109901850, 109905018, 109907444; aldehyde dehydrogenase family 9 member A1: aldh9a1b, 109902815; aldehyde dehydrogenase family 7 member A1: aldh7a1.
- 5-Hydroxyindoleacetaldehyde <=> 5-Hydroxyindoleacetate. 5-Hydroxyindoleacetaldehyde + Oxygen + H2O <=> 5-Hydroxyindoleacetate + Hydrogen peroxide (R04904, EC 1.2.3.1). Catalysed by aldehyde oxidase: aox6, aox5.
- 5-Hydroxykynurenamine <=> 4,6-Dihydroxyquinoline. 5-Hydroxykynurenamine + H2O + Oxygen <=> 4,6-Dihydroxyquinoline + Ammonia + Hydrogen peroxide + H2O (R04908, EC 1.4.3.4). Catalysed by monoamine oxidase: 109868164, 109870689, maoa.
- 5-Hydroxykynurenamine <=> 5-Hydroxykynurenine. 5-Hydroxykynurenamine + CO2 <=> 5-Hydroxykynurenine (R04909, EC 4.1.1.28). Catalysed by aromatic-L-amino-acid/L-tryptophan decarboxylase: 109901911, 109901920.
- Se-Methyl-L-selenocysteine <=> Methaneselenol. Se-Methyl-L-selenocysteine + H2O <=> Pyruvate + Ammonia + Methaneselenol (R09366, EC 4.4.1.1, 4.4.1.13). Catalysed by kynurenine---oxoglutarate transaminase / cysteine-S-conjugate beta-lyase / glutamine---phenylpyruvate transaminase: kyat1, kyat3.2; cystathionine gamma-lyase: 109889160, 109902409.
- L-Selenocystathionine <=> Selenohomocysteine. L-Selenocystathionine + H2O <=> Selenohomocysteine + Ammonia + Pyruvate (R04941, EC 4.4.1.13). Catalysed by kynurenine---oxoglutarate transaminase / cysteine-S-conjugate beta-lyase / glutamine---phenylpyruvate transaminase: kyat1, kyat3.2.
- Selenohomocysteine <=> L-Selenomethionine. Selenohomocysteine + 5-Methyltetrahydropteroyltri-L-glutamate <=> L-Selenomethionine + Tetrahydropteroyltri-L-glutamate (R09365, EC 2.1.1.13). Catalysed by 5-methyltetrahydrofolate--homocysteine methyltransferase: 109885516, 109886805.
- L-Selenomethionine <=> Methaneselenol. L-Selenomethionine + H2O <=> Methaneselenol + Ammonia + 2-Oxobutanoate (R04770, EC 4.4.1.1). Catalysed by cystathionine gamma-lyase: 109889160, 109902409.
- L-Selenomethionine <=> Selenomethionyl-tRNA(Met). ATP + L-Selenomethionine + tRNA(Met) <=> AMP + Diphosphate + Selenomethionyl-tRNA(Met) (R04773, EC 6.1.1.10). Catalysed by methionyl-tRNA synthetase: mars2 (109864898), mars1 (109883828).
- D-Urobilinogen <=> Bilirubin beta-diglucuronide. Bilirubin beta-diglucuronide + 2 H2O + 3 Reduced acceptor <=> D-Urobilinogen + 2 D-Glucuronate + 3 Acceptor (R04979, EC 3.2.1.31). Catalysed by beta-glucuronidase: 109873317, 109893036.
- GA1 <=> GA2. GA1 + H2O <=> GA2 + D-Galactose (R05112, EC 3.2.1.23). Catalysed by beta-galactosidase: glb1.
- GA2 <=> Lactosylceramide. GA2 + H2O <=> Lactosylceramide + N-Acetyl-D-galactosamine (R03492, EC 3.2.1.52). Catalysed by hexosaminidase: hexa, 109868685, hexb.
- trans-3-Chloroacrylic acid <=> trans-3-Chloroallyl aldehyde. trans-3-Chloroallyl aldehyde + H2O <=> trans-3-Chloroacrylic acid + 2 H+ (R05237, EC 1.2.1.3). Catalysed by aldehyde dehydrogenase (NAD+): aldh3a2b, 109876466, 109876471, 109883854, aldh16a1, 109901850, 109905018, 109907444.
- trans-3-Chloroallyl aldehyde <=> trans-3-Chloro-2-propene-1-ol. trans-3-Chloro-2-propene-1-ol + NAD+ <=> trans-3-Chloroallyl aldehyde + NADH + H+ (R05233, EC 1.1.1.1). Catalysed by S-(hydroxymethyl)glutathione dehydrogenase / alcohol dehydrogenase: 109864832, 109894409.
- cis-3-Chloroacrylic acid <=> cis-3-Chloroallyl aldehyde. cis-3-Chloroallyl aldehyde + H2O <=> cis-3-Chloroacrylic acid + 2 H+ (R05238, EC 1.2.1.3). Catalysed by aldehyde dehydrogenase (NAD+): aldh3a2b, 109876466, 109876471, 109883854, aldh16a1, 109901850, 109905018, 109907444.
- cis-3-Chloroallyl aldehyde <=> cis-3-Chloro-2-propene-1-ol. cis-3-Chloro-2-propene-1-ol + NAD+ <=> cis-3-Chloroallyl aldehyde + NADH + H+ (R05234, EC 1.1.1.1). Catalysed by S-(hydroxymethyl)glutathione dehydrogenase / alcohol dehydrogenase: 109864832, 109894409.
- Chloroacetic acid <=> Chloroacetaldehyde. Chloroacetaldehyde + NAD+ + H2O <=> Chloroacetic acid + NADH + H+ (R05286, EC 1.2.1.3). Catalysed by aldehyde dehydrogenase (NAD+): aldh3a2b, 109876466, 109876471, 109883854, aldh16a1, 109901850, 109905018, 109907444.
- cis-2-Chloro-4-carboxymethylenebut-2-en-1,4-olide <=> 2-Chloromaleylacetate. cis-2-Chloro-4-carboxymethylenebut-2-en-1,4-olide + H2O <=> 2-Chloromaleylacetate (R05511, EC 3.1.1.45). Catalysed by carboxymethylenebutenolidase: cmbl.
- 1-Phosphatidyl-1D-myo-inositol 3,5-bisphosphate <=> 1-Phosphatidyl-1D-myo-inositol 3-phosphate. ATP + 1-Phosphatidyl-1D-myo-inositol 3-phosphate <=> ADP + 1-Phosphatidyl-1D-myo-inositol 3,5-bisphosphate (R05802, EC 2.7.1.150). Catalysed by 1-phosphatidylinositol-3-phosphate 5-kinase: 109867930, 109870644.
- GD1a <=> GM1b. CMP-N-acetylneuraminate + GM1b <=> CMP + GD1a (R05959, EC 2.4.3.7). Catalysed by N-acetylgalactosaminide alpha-2,6-sialyltransferase (sialyltransferase 7C): st6galnac3; N-acetylgalactosaminide alpha-2,6-sialyltransferase (sialyltransferase 7D): st6galnac4.
- Forssman antigen <=> Globoside. UDP-N-acetyl-D-galactosamine + Globoside <=> UDP + Forssman antigen (R05965, EC 2.4.1.88). Catalysed by globoside alpha-N-acetylgalactosaminyltransferase: 109873917, 109887472, 109893226, 109897573, 109899138.
- Forssman antigen <=> Globoside. H2O + Forssman antigen <=> N-Acetyl-D-galactosamine + Globoside (R05966, EC 3.2.1.49). Catalysed by alpha-N-acetylgalactosaminidase: 109900822, 109902229.
- L-Allothreonine <=> Glycine. L-Allothreonine <=> Glycine + Acetaldehyde (R06171, EC 4.1.2.48). Catalysed by threonine aldolase: tha1.
- 20-HETE <=> Arachidonate. Arachidonate + [Reduced NADPH---hemoprotein reductase] + Oxygen <=> 20-HETE + [Oxidized NADPH---hemoprotein reductase] + H2O (R07041, EC 1.14.14.80). Catalysed by long-chain fatty acid omega-monooxygenase: 109876658, 109877655.
- 11H-14,15-EETA <=> 15(S)-HPETE. 15(S)-HPETE <=> 11H-14,15-EETA (R07043, EC 1.14.14.1). Catalysed by cytochrome P450 family 2 subfamily J: 109898106.
- 15(S)-HPETE <=> Arachidonate. Arachidonate + Oxygen <=> 15(S)-HPETE (R01593, EC 1.13.11.33). Catalysed by arachidonate 15-lipoxygenase (second type) / 8-lipoxygenase (S-type): 109876668, 109877031, 109877533, 109877599, 116352906.
- 15(S)-HPETE <=> (15S)-15-Hydroxy-5,8,11-cis-13-trans-eicosatetraenoate. 2 Glutathione + 15(S)-HPETE <=> Glutathione disulfide + (15S)-15-Hydroxy-5,8,11-cis-13-trans-eicosatetraenoate + H2O (R07035, EC 1.11.1.12). Catalysed by phospholipid-hydroperoxide glutathione peroxidase: gpx4a.
- 15(S)-HPETE <=> 15H-11,12-EETA (R07042, EC 1.14.14.1). Catalysed by cytochrome P450 family 2 subfamily J: 109898106.
- 15H-11,12-EETA <=> 11,12,15-THETA. 15H-11,12-EETA + H2O <=> 11,12,15-THETA (R07044, EC 1.14.14.1). Catalysed by cytochrome P450 family 2 subfamily J: 109898106.
- 11H-14,15-EETA <=> 11,14,15-THETA. 11H-14,15-EETA + H2O <=> 11,14,15-THETA (R07045, EC 1.14.14.1). Catalysed by cytochrome P450 family 2 subfamily J: 109898106.
- 19(S)-HETE <=> Arachidonate. Arachidonate + [Reduced NADPH---hemoprotein reductase] + Oxygen <=> 19(S)-HETE + [Oxidized NADPH---hemoprotein reductase] + H2O (R07046, EC 1.14.14.1, 1.14.14.80). Catalysed by cytochrome P450 family 2 subfamily J: 109898106; long-chain fatty acid omega-monooxygenase: 109876658, 109877655.
- 9(10)-EpOME <=> Linoleate. Linoleate + Oxygen + NADPH + H+ <=> 9(10)-EpOME + NADP+ + H2O (R07055, EC 1.14.14.1). Catalysed by cytochrome P450 family 2 subfamily J: 109898106; cytochrome P450 family 3 subfamily A: 109869080, 109879569, 109879570, 109879571, 109879572, 109879574, 109879575, 116353018, 116359007, 116359008, 116371141.
- 12(13)-EpOME <=> Linoleate. Linoleate + Oxygen + NADPH + H+ <=> 12(13)-EpOME + NADP+ + H2O (R07056, EC 1.14.14.1). Catalysed by cytochrome P450 family 2 subfamily J: 109898106; cytochrome P450 family 3 subfamily A: 109869080, 109879569, 109879570, 109879571, 109879572, 109879574, 109879575, 116353018, 116359007, 116359008, 116371141.
- 1-(1-Alkenyl)-sn-glycero-3-phosphoethanolamine <=> O-1-Alk-1-enyl-2-acyl-sn-glycero-3-phosphoethanolamine. O-1-Alk-1-enyl-2-acyl-sn-glycero-3-phosphoethanolamine + H2O <=> 1-(1-Alkenyl)-sn-glycero-3-phosphoethanolamine + Carboxylate (R07379, EC 3.1.1.4). Catalysed by secretory phospholipase A2: 109865954, 109877064, pla2g1b, 109878434, 109879864, 109881937, pla2g12b, 109889298, pla2g3, 109892249, 109895093, 109897603, 109904849, 109909428, 116358891, 116364344; phospholipase B1, membrane-associated: 109866435, 109900910, si:dkey-177p2.18, 116374729; cytosolic phospholipase A2: pla2g4aa, pla2g4f.1, 109898161, 109899096, pla2g4ab, 109906823, 116354066; calcium-independent phospholipase A2: 109884205, 116352991; HRAS-like suppressor 3: 109874224, 109879827, 109887793, plaat1l, 109910276, 116353333.
- 1-(1-Alkenyl)-sn-glycero-3-phosphoethanolamine <=> 1-(1-Alkenyl)-sn-glycerol. 1-(1-Alkenyl)-sn-glycero-3-phosphoethanolamine + H2O <=> 1-(1-Alkenyl)-sn-glycerol + Ethanolamine phosphate (R07380, EC 3.1.4.-). Catalysed by ectonucleotide pyrophosphatase/phosphodiesterase family member 6: enpp6 (109905003).
- 1-(1-Alkenyl)-sn-glycero-3-phosphoethanolamine <=> 1-(1-Alkenyl)-sn-glycero-3-phosphate. 1-(1-Alkenyl)-sn-glycero-3-phosphoethanolamine + H2O <=> 1-(1-Alkenyl)-sn-glycero-3-phosphate + Ethanolamine (R07388, EC 3.1.4.39). Catalysed by lysophospholipase D: gdpd1 (109905359).
- 4-Fluoromuconolactone <=> 2-Maleylacetate. 4-Fluoromuconolactone + H2O <=> 2-Maleylacetate + Hydrofluoric acid (R08121, EC 3.1.1.45). Catalysed by carboxymethylenebutenolidase: cmbl.
- 9-cis-Retinol <=> 9-cis-Retinal. 9-cis-Retinol + NAD+ <=> 9-cis-Retinal + NADH + H+ (R08382, EC 1.1.1.315). Catalysed by 11-cis-retinol dehydrogenase / 3alpha-hydroxysteroid dehydrogenase: 109879791, 109890309.
- 9-cis-Retinal <=> 9-cis-Retinoic acid. 9-cis-Retinal + Oxygen + H2O <=> 9-cis-Retinoic acid + Hydrogen peroxide (R08384, EC 1.2.3.1). Catalysed by aldehyde oxidase: aox6, aox5.
- 9-cis-Retinal <=> 9-cis-Retinoic acid. 9-cis-Retinal + NAD+ + H2O <=> 9-cis-Retinoic acid + NADH + H+ (R08385, EC 1.2.1.36). Catalysed by retinal dehydrogenase: 109876831, 109877595, 109887871, 109895242, 109895700.
- 9-cis-Retinol <=> 9-cis-Retinal. 9-cis-Retinol + NADP+ <=> 9-cis-Retinal + NADPH + H+ (R08383, EC 1.1.1.-). Catalysed by dehydrogenase/reductase SDR family member 4: 109896965, 109906430; retinol dehydrogenase 12: si:ch211-107o10.3, 109875267, crdh, zgc:112332, 109878539, 109885778, 109899379, 109903302, 109904357, 109908452, 109909758, 116369408.
- Allopregnanolone <=> 5alpha-Pregnane-3alpha,17alpha-diol-20-one. Allopregnanolone + [Reduced NADPH---hemoprotein reductase] + Oxygen <=> 5alpha-Pregnane-3alpha,17alpha-diol-20-one + [Oxidized NADPH---hemoprotein reductase] + H2O (R13213, EC 1.14.14.19). Catalysed by steroid 17alpha-monooxygenase / 17alpha-hydroxyprogesterone deacetylase: cyp17a2, cyp17a1.
- N-Acetyl-D-galactosamine <=> N-Acetyl-alpha-D-galactosamine 1-phosphate. N-Acetyl-D-galactosamine + ATP <=> N-Acetyl-alpha-D-galactosamine 1-phosphate + ADP (R08967, EC 2.7.1.157). Catalysed by N-acetylgalactosamine kinase: galk2 (109881197).
- Links Long-chain acyl-CoA and CoA. Long-chain acyl-CoA + H2O <=> Long-chain fatty acid + CoA (R09450, EC 3.1.2.2). Catalysed by acyl-coenzyme A thioesterase 1/2/4: 109866630, 109897375, 109897769, 109908584; acyl-coenzyme A thioesterase THEM4: them4 (109901399); acyl-coenzyme A thioesterase 7: acot7; acyl-coenzyme A thioesterase MBLAC2: 109875709, mblac2 (109895048).
- Prostaglandin F2alpha <=> Prostaglandin H2. Thioredoxin + Prostaglandin H2 <=> Thioredoxin disulfide + Prostaglandin F2alpha (R09506, EC 1.11.1.20). Catalysed by prostamide/prostaglandin F2alpha synthase: prxl2b (109890910).
- Phosphatidylinositol-3,4,5-trisphosphate <=> 1-Phosphatidyl-1D-myo-inositol 3,4-bisphosphate. Phosphatidylinositol-3,4,5-trisphosphate + H2O <=> 1-Phosphatidyl-1D-myo-inositol 3,4-bisphosphate + Orthophosphate (R09827, EC 3.1.3.36, 3.1.3.86). Catalysed by inositol polyphosphate 5-phosphatase INPP5B/F: 109902160, ocrl, 109910168, 109910172; phosphatidylinositol-3,4,5-trisphosphate 5-phosphatase 1: inpp5d (109881931), 109882016; phosphatidylinositol-3,4,5-trisphosphate 5-phosphatase 2: 109864903, 109879391, 109905144, inppl1 (109909498); inositol polyphosphate 5-phosphatase INPP5E: inpp5e, 109895740; synaptojanin: synj1.
- Leukotriene C4 <=> Leukotriene D4. Leukotriene C4 + H2O <=> Leukotriene D4 + L-Glutamate (R09875, EC 3.4.19.14). Catalysed by gamma-glutamyltranspeptidase / glutathione hydrolase / leukotriene-C4 hydrolase: ggt5b, ggt1b, 109871799, ggt5a, 109892535, 109894891, 116374833.
- 2,3-Epoxymenaquinone <=> Menaquinol. 2,3-Epoxymenaquinone + Gla protein + H2O <=> Menaquinol + Gla protein precursor + CO2 + Oxygen (R09991, EC 4.1.1.90). Catalysed by vitamin K-dependent gamma-carboxylase: ggcx.
- 2,3-Epoxymenaquinone <=> Menaquinone. 2,3-Epoxymenaquinone + Dithiothreitol <=> Menaquinone + Oxidized dithiothreitol + H2O (R09992, EC 1.17.4.4). Catalysed by vitamin-K-epoxide reductase (warfarin-sensitive): vkorc1l1, vkorc1, 109893037.
- Linamarin <=> Acetone cyanohydrin. Linamarin + H2O <=> Acetone cyanohydrin + beta-D-Glucose (R10040, EC 3.2.1.21). Catalysed by beta-glucosidase: gba3.
- N-Acetylaspartylglutamate <=> N-Acetyl-L-aspartate. ATP + N-Acetyl-L-aspartate + L-Glutamate <=> ADP + Orthophosphate + N-Acetylaspartylglutamate (R10678, EC 6.3.2.41). Catalysed by beta-citrylglutamate/N-acetylaspartylglutamate synthase: 109869491, 109907940.
- Very-long-chain (3R)-3-hydroxyacyl-CoA <=> Very-long-chain 3-oxoacyl-CoA. Very-long-chain (3R)-3-hydroxyacyl-CoA + NADP+ <=> Very-long-chain 3-oxoacyl-CoA + NADPH + H+ (R10826, EC 1.1.1.330). Catalysed by 17beta-estradiol 17-dehydrogenase / very-long-chain 3-oxoacyl-CoA reductase: 109867378, 109873312, hsd20b2, hsd17b12b, 109898327, 116366039, 116369613.
- Very-long-chain (3R)-3-hydroxyacyl-CoA <=> Very-long-chain trans-2,3-dehydroacyl-CoA. Very-long-chain (3R)-3-hydroxyacyl-CoA <=> Very-long-chain trans-2,3-dehydroacyl-CoA + H2O (R10827, EC 4.2.1.134). Catalysed by very-long-chain (3R)-3-hydroxyacyl-CoA dehydratase: 109868064, 109870978, 109881477, 109881483, hacd3 (109881918), hacd1 (109899491), hacd4 (109906534), 109908783.
- 1-Phosphatidyl-1D-myo-inositol 3,5-bisphosphate <=> 1-Phosphatidyl-1D-myo-inositol 5-phosphate. 1-Phosphatidyl-1D-myo-inositol 3,5-bisphosphate + H2O <=> 1-Phosphatidyl-1D-myo-inositol 5-phosphate + Orthophosphate (R10928, EC 3.1.3.95). Catalysed by myotubularin: 109881863, 109896872; myotubularin-related protein 1/2: 109875668, 109881859, mtmr2 (109892647), mtmr1a (109896870); myotubularin-related protein 3/4: 109873355, 109878277, 109891858, 109895791; myotubularin-related protein 6/7/8: mtmr8 (109873306), mtmr7b (109878493), 109900119, mtmr7a (109904986), 109909930; myotubularin-related protein 14: 109891401, mtmr14 (109891575).
- 1-Phosphatidyl-1D-myo-inositol 5-phosphate <=> 1-Phosphatidyl-D-myo-inositol 4,5-bisphosphate. ATP + 1-Phosphatidyl-1D-myo-inositol 5-phosphate <=> ADP + 1-Phosphatidyl-D-myo-inositol 4,5-bisphosphate (R05803, EC 2.7.1.149). Catalysed by 1-phosphatidylinositol-5-phosphate 4-kinase: 109865741, pip4k2ca (109869240), 109889241, 109894676, pip4k2a (109899218), 109908291, 109909915.
- (S)-2-Aminobutanoate <=> 2-Oxobutanoate. (S)-2-Aminobutanoate + 2-Oxoglutarate <=> 2-Oxobutanoate + L-Glutamate (R10991, EC 2.6.1.42). Catalysed by branched-chain amino acid aminotransferase: bcat1, 109898706, 109898710.
